C5-Branched dibasic acid metabolism - Bacillus amyloliquefaciens CC178
KEGG pathway bamc00660
Organism: Bacillus amyloliquefaciens CC178 (Prokaryotes > Bacteria > Bacilli > Bacillus)
Projected from a reference pathway through KEGG orthologs, so not all of it need apply to this organism.
Only part of this genome's gene assignments is listed here.
Class: Metabolism > Carbohydrate metabolism

Isoleucine biosynthesis, pyruvate => 2-oxobutanoate (module M00535, partly present):
(1) Pyruvate => (R)-2-Methylmalate. Reaction R07399.
(2) (R)-2-Methylmalate <=> 2-Methylmaleate. (R)-2-Methylmalate <=> 2-Methylmaleate + H2O (R03896, EC 4.2.1.35). Catalysed by 3-isopropylmalate/(R)-2-methylmalate dehydratase large subunit: U471_26290; 3-isopropylmalate/(R)-2-methylmalate dehydratase small subunit: U471_26280.
(3) 2-Methylmaleate <=> D-erythro-3-Methylmalate. 2-Methylmaleate + H2O <=> D-erythro-3-Methylmalate (R03898, EC 4.2.1.35). Catalysed by 3-isopropylmalate/(R)-2-methylmalate dehydratase large subunit: U471_26290; 3-isopropylmalate/(R)-2-methylmalate dehydratase small subunit: U471_26280.
(4) D-erythro-3-Methylmalate <=> 2-Oxobutanoate. 2-Oxobutanoate + CO2 + NADH + H+ <=> D-erythro-3-Methylmalate + NAD+ (R00994, EC 1.1.1.85). Catalysed by 3-isopropylmalate dehydrogenase: U471_26300.

Further reactions:
  Pyruvate => (S)-2-Acetolactate. (S)-2-Acetolactate + CO2 <=> 2 Pyruvate (R00226, EC 2.2.1.6). Catalysed by acetolactate synthase I/III small subunit: U471_26330.
  (S)-2-Acetolactate => (R)-Acetoin. (S)-2-Acetolactate <=> (R)-Acetoin + CO2 (R02948, EC 4.1.1.5). Catalysed by acetolactate decarboxylase: U471_34500.
  Itaconate <=> Itaconyl-CoA. ATP + Itaconate + CoA <=> ADP + Orthophosphate + Itaconyl-CoA (R02404, EC 6.2.1.5). Catalysed by succinyl-CoA synthetase alpha subunit: U471_16330; succinyl-CoA synthetase beta subunit: U471_16320.
